# Cardiolipin Biosynthesis CL(18:1(11Z)/22:5(4Z,7Z,10Z,13Z,16Z)/18:1(11Z)/22:5(4Z,7Z,10Z,13Z,16Z)) (SMP0028757, PW029634)

Organism: Homo sapiens
Category: Metabolite Pathway / Metabolic

## Summary
Cardiolipin (CL) is an important component of the inner mitochondrial membrane where it constitutes about 20% of the total lipid composition. It is essential for the optimal function of numerous enzymes that are involved in mitochondrial energy metabolism. (Wikipedia) Cardiolipin biosynthesis occurs mainly in the mitochondria, but there also exists an alternative synthesis route for CDP-diacylglycerol that takes place in the endoplasmic reticulum. This second route may supplement this pathway. All membrane-localized enzymes are coloured dark green in the image. First, dihydroxyacetone phosphate (or glycerone phosphate) from glycolysis is used by the cytosolic enzyme glycerol-3-phosphate dehydrogenase [NAD(+)] to synthesize sn-glycerol 3-phosphate. Second, the mitochondrial outer membrane enzyme glycerol-3-phosphate acyltransferase esterifies an acyl-group to the sn-1 position of sn-glycerol 3-phosphate to form 1-acyl-sn-glycerol 3-phosphate (lysophosphatidic acid or LPA). Third, the enzyme 1-acyl-sn-glycerol-3-phosphate acyltransferase converts LPA into phosphatidic acid (PA or 1,2-diacyl-sn-glycerol 3-phosphate) by esterifying an acyl-group to the sn-2 position of the glycerol backbone. PA is then transferred to the inner mitochondrial membrane to continue cardiolipin synthesis. Fourth, magnesium-dependent phosphatidate cytidylyltransferase catalyzes the conversion of PA into CDP-diacylglycerol. Fifth, CDP-diacylglycerol--glycerol-3-phosphate 3-phosphatidyltransferase synthesizes phosphatidylglycerophosphate (PGP). Sixth, phosphatidylglycerophosphatase and protein-tyrosine phosphatase dephosphorylates PGP to form phosphatidylglycerol (PG). Last, cardiolipin synthase catalyzes the synthesis of cardiolipin by transferring a phosphatidyl group from a second CDP-diacylglycerol to PG. It requires a divalent metal cation cofactor.

## Proteins
Phosphatidate cytidylyltransferase 2 (CDS2, O95674); Cardiolipin synthase (CRLS1, Q9UJA2); CDP-diacylglycerol--glycerol-3-phosphate 3-phosphatidyltransferase, mitochondrial (PGS1, Q32NB8); Glycerol-3-phosphate acyltransferase 1, mitochondrial (GPAM, Q9HCL2); Glycerol-3-phosphate dehydrogenase [NAD(+)], cytoplasmic (GPD1, P21695); Phosphatidylglycerophosphatase and protein-tyrosine phosphatase 1 (PTPMT1, Q8WUK0); 1-acyl-sn-glycerol-3-phosphate acyltransferase epsilon (AGPAT5, Q9NUQ2)

## Metabolites
CDP-DG(18:1(11Z)/22:5(4Z,7Z,10Z,13Z,16Z)); CL(18:1(11Z)/22:5(4Z,7Z,10Z,13Z,16Z)/18:1(11Z)/22:5(4Z,7Z,10Z,13Z,16Z)); Coenzyme A; Cytidine monophosphate; Cytidine triphosphate; Dihydroxyacetone phosphate; Glycerol 3-phosphate; Hydrogen Ion; LPA(18:1(11Z)/0:0); NAD; NADH; Osbondoyl-CoA; PA(18:1(11Z)/22:5(4Z,7Z,10Z,13Z,16Z)); PG(18:1(11Z)/22:5(4Z,7Z,10Z,13Z,16Z)); PGP(18:1(11Z)/22:5(4Z,7Z,10Z,13Z,16Z)); Phosphate; Pyrophosphate; Water; cis-Vaccenoyl-CoA

## Steps
1. NADH + Dihydroxyacetone phosphate + Hydrogen Ion => NAD + Glycerol 3-phosphate; catalysed by Glycerol-3-phosphate dehydrogenase [NAD(+)], cytoplasmic (GPD1)
2. Glycerol 3-phosphate + cis-Vaccenoyl-CoA => Coenzyme A + LPA(18:1(11Z)/0:0); catalysed by Glycerol-3-phosphate acyltransferase 1, mitochondrial (GPAM)
3. Osbondoyl-CoA + LPA(18:1(11Z)/0:0) => Coenzyme A + PA(18:1(11Z)/22:5(4Z,7Z,10Z,13Z,16Z)); catalysed by 1-acyl-sn-glycerol-3-phosphate acyltransferase epsilon (AGPAT5)
4. Cytidine triphosphate + PA(18:1(11Z)/22:5(4Z,7Z,10Z,13Z,16Z)) => CDP-DG(18:1(11Z)/22:5(4Z,7Z,10Z,13Z,16Z)) + Pyrophosphate; catalysed by Phosphatidate cytidylyltransferase 2 (CDS2); EC 2.7.7.41
5. CDP-DG(18:1(11Z)/22:5(4Z,7Z,10Z,13Z,16Z)) + Glycerol 3-phosphate => Cytidine monophosphate + PGP(18:1(11Z)/22:5(4Z,7Z,10Z,13Z,16Z)); catalysed by CDP-diacylglycerol--glycerol-3-phosphate 3-phosphatidyltransferase, mitochondrial (PGS1); EC 2.7.8.5
6. Water + PGP(18:1(11Z)/22:5(4Z,7Z,10Z,13Z,16Z)) => PG(18:1(11Z)/22:5(4Z,7Z,10Z,13Z,16Z)) + Phosphate; catalysed by Phosphatidylglycerophosphatase and protein-tyrosine phosphatase 1 (PTPMT1)
7. PG(18:1(11Z)/22:5(4Z,7Z,10Z,13Z,16Z)) + CDP-DG(18:1(11Z)/22:5(4Z,7Z,10Z,13Z,16Z)) => Cytidine monophosphate + CL(18:1(11Z)/22:5(4Z,7Z,10Z,13Z,16Z)/18:1(11Z)/22:5(4Z,7Z,10Z,13Z,16Z)); catalysed by Cardiolipin synthase (CRLS1)

## Linked pathways
Glycolysis via Dihydroxyacetone phosphate

## References
PMID 16678169, PMID 21173190, PMID 22409430, PMID 18238778, PMID 16460752, PMID 24549054, PMID 7772607, PMID 14702039, PMID 17974005